908612.0 (lanl/friendlyNets): Cysteine and methionine metabolism
Organism: Alistipes sp. HGB5
12 reactions and 10 genes.
The model file names no subsystems; reactions are grouped by the subsystem or pathway that their identifiers have in BiGG, VMH, KEGG or MetaCyc, so a group may be only a fragment of its pathway.

- H2S + O-Acetyl-L-serine => Acetate + L-Cysteine in the cytosol. O3-acetyl-L-serine:hydrogen-sulfide 2-amino-2-carboxyethyltransferase (EC 2.5.1.47, 2.5.1.65), encoded by EFR58781.1.
- 2-Oxoglutarate + L-Cysteine <=> Mercaptopyruvate + L-Glutamate in the cytosol. L-Cysteine:2-oxoglutarate aminotransferase (EC 2.6.1.1, 2.6.1.3), encoded by EFR57559.1 or EFR58673.1 or EFR58873.1.
- L-Cysteine + O-Succinyl-L-homoserine <=> (2R)-2-azaniumyl-4-{[(2R)-2-azaniumyl-2-carboxylatoethyl]sulfanyl}butanoate + Succinate + H+ in the cytosol. O-Succinyl-L-homoserine succinate-lyase (adding cysteine) (EC 2.5.1.48, 4.2.99.9), encoded by EFR57195.1.
- O-Succinyl-L-homoserine + H2S => Succinate + Homocysteine in the cytosol. O4-succinyl-L-homoserine:hydrogen sulfide S-(3-amino-3-carboxypropyl)transferase (EC 2.5.1.-, 2.5.1.48), encoded by EFR57195.1.
- Homocysteine + 5-Methyltetrahydrofolate <=> L-Methionine + Tetrahydrofolate in the cytosol. 5-Methyltetrahydrofolate:L-homocysteine S-methyltransferase (EC 2.1.1.13), encoded by EFR57455.1.
- L-Methionine + H2O + ATP => S-Adenosyl-L-methionine + Phosphate + PPi + H+ in the cytosol. ATP:L-methionine S-adenosyltransferase (EC 2.5.1.6), encoded by EFR58955.1.
- H2O + L-Methionine + trdox <=> L-Methionine S-oxide + trdrd in the cytosol. L-methionine:oxidized-thioredoxin S-oxidoreductase (EC 1.8.4.13, 1.8.4.14), encoded by EFR57074.1.
- O-Acetyl-L-homoserine + H2S2O3 + trdrd => Acetate + H+ + Sulfite + Homocysteine + trdox in the cytosol. O-acetyl-L-homoserine acetate-lyase (L-homocysteine forming), encoded by EFR57195.1.
- H2O + S-Adenosyl-homocysteine <=> Homocysteine + Adenosine in the cytosol. S-Adenosyl-L-homocysteine hydrolase (EC 3.3.1.1), encoded by EFR56744.1.
- Acetyl-CoA + L-Homoserine => CoA + O-Acetyl-L-homoserine in the cytosol. Acetyl-CoA:L-homoserine O-acetyltransferase (EC 2.3.1.31), encoded by EFR57113.1.
- H2S + O-Acetyl-L-homoserine => Acetate + Homocysteine in the cytosol. O-acetyl-L-homoserine:hydrogen sulfide S-(3-amino-3-carboxypropyl)transferase (EC 2.5.1.49, 4.2.99.10), encoded by EFR57195.1.
- L-Cystine + 2 GSH => Oxidized glutathione + 2 L-Cysteine in the cytosol. Glutathione:L-cystine oxidoreductase (EC 1.8.4.4), no gene assigned.